Fischerella-sp-NIES-3754 (paromita98/RECONSTRUCTION-OF-GENOME-SCALE-METABOLIC-MODEL): estradiol biosynthesis I (via estrone)
Organism: an organism or community that the file does not name
6 reactions.

- NAD + Estradiol <=> H+ + NADH + Estrone in the cytosol. Estradiol-17beta:NAD+ 17-oxidoreductase (EC 1.1.1.62), no gene assigned. KEGG R02352; MetaNetX MNXR100722.
- NADP + Estradiol <=> H+ + NADPH + Estrone in the cytosol. Estradiol-17beta:NADP+ 17-oxidoreductase (EC 1.1.1.62), no gene assigned. KEGG R02353; MetaNetX MNXR100715.
- NAD + Estriol <=> H+ + NADH + 16alpha-Hydroxyestrone in the cytosol. Estriol:NAD+ 17-oxidoreductase (EC 1.1.1.62), no gene assigned. KEGG R04681; MetaNetX MNXR109041.
- NADP + Estriol <=> H+ + NADPH + 16alpha-Hydroxyestrone in the cytosol. Estriol:NADP+ 17-oxidoreductase (EC 1.1.1.62), no gene assigned. KEGG R04682; MetaNetX MNXR109042.
- NAD + 11beta-Hydroxytestosterone <=> H+ + NADH + 4-Androsten-11beta-ol-3,17-dione in the cytosol. 11beta,17beta-dihydroxy-4-androsten-3-one:NAD+ 17-oxidoreductase (EC 1.1.1.62), no gene assigned. KEGG R08945; MetaNetX MNXR112435.
- NADP + 11beta-Hydroxytestosterone <=> H+ + NADPH + 4-Androsten-11beta-ol-3,17-dione in the cytosol. 11beta,17beta-dihydroxy-4-androsten-3-one:NADP+ 17-oxidoreductase (EC 1.1.1.62), no gene assigned. KEGG R08980; MetaNetX MNXR112467.